Cardiolipin Biosynthesis CL(16:1(9Z)/22:6(4Z,7Z,10Z,13Z,16Z,19Z)/18:2(9Z,12Z)/16:0) (SMP0211732)

Organism: Homo sapiens
Category: Metabolic

Summary
Cardiolipin (CL) is an important component of the inner mitochondrial membrane where it constitutes about 20% of the total lipid composition. It is essential for the optimal function of numerous enzymes that are involved in mitochondrial energy metabolism (Wikipedia). Cardiolipin biosynthesis occurs mainly in the mitochondria, but there also exists an alternative synthesis route for CDP-diacylglycerol that takes place in the endoplasmic reticulum. This second route may supplement this pathway. All membrane-localized enzymes are coloured dark green in the image. First, dihydroxyacetone phosphate (or glycerone phosphate) from glycolysis is used by the cytosolic enzyme glycerol-3-phosphate dehydrogenase [NAD(+)] to synthesize sn-glycerol 3-phosphate. Second, the mitochondrial outer membrane enzyme glycerol-3-phosphate acyltransferase esterifies an acyl-group to the sn-1 position of sn-glycerol 3-phosphate to form 1-acyl-sn-glycerol 3-phosphate (lysophosphatidic acid or LPA). Third, the enzyme 1-acyl-sn-glycerol-3-phosphate acyltransferase converts LPA into phosphatidic acid (PA or 1,2-diacyl-sn-glycerol 3-phosphate) by esterifying an acyl-group to the sn-2 position of the glycerol backbone. PA is then transferred to the inner mitochondrial membrane to continue cardiolipin synthesis. Fourth, magnesium-dependent phosphatidate cytidylyltransferase catalyzes the conversion of PA into CDP-diacylglycerol. Fifth, CDP-diacylglycerol--glycerol-3-phosphate 3-phosphatidyltransferase synthesizes phosphatidylglycerophosphate (PGP). Sixth, phosphatidylglycerophosphatase and protein-tyrosine phosphatase dephosphorylates PGP to form phosphatidylglycerol (PG). Last, cardiolipin synthase catalyzes the synthesis of cardiolipin by transferring a phosphatidyl group from a second CDP-diacylglycerol to PG. It requires a divalent metal cation cofactor.

Reactions among these elements
1. Dihydroxyacetone phosphate + NADH => Glycerol 3-phosphate + NAD; catalysed by Glycerol-3-phosphate dehydrogenase [NAD(+)], cytoplasmic (GPD1)
2. LysoPA(16:1(9Z)/0:0) + Docosahexaenoyl-CoA => PA(16:1(9Z)/22:6(4Z,7Z,10Z,13Z,16Z,19Z)) + Coenzyme A; catalysed by 1-Acyl-sn-glycerol-3-phosphate acyltransferase epsilon (AGPAT5)
3. Cytidine triphosphate + PA(16:1(9Z)/22:6(4Z,7Z,10Z,13Z,16Z,19Z)) => Pyrophosphate + CDP-DG(16:1(9Z)/22:6(4Z,7Z,10Z,13Z,16Z,19Z)); catalysed by Phosphatidate cytidylyltransferase 2 (CDS2)
4. CDP-DG(16:1(9Z)/22:6(4Z,7Z,10Z,13Z,16Z,19Z)) + Glycerol 3-phosphate => PGP(16:1(9Z)/22:6(4Z,7Z,10Z,13Z,16Z,19Z)) + Cytidine monophosphate; catalysed by CDP-diacylglycerol--glycerol-3-phosphate 3-phosphatidyltransferase, mitochondrial (PGS1)

Proteins
Glycerol-3-phosphate dehydrogenase [NAD(+)], cytoplasmic (GPD1, P21695); 1-Acyl-sn-glycerol-3-phosphate acyltransferase epsilon (AGPAT5, Q9NUQ2); Phosphatidate cytidylyltransferase 2 (CDS2, O95674); CDP-diacylglycerol--glycerol-3-phosphate 3-phosphatidyltransferase, mitochondrial (PGS1, Q32NB8); Phosphatidylglycerophosphatase and protein-tyrosine phosphatase 1 (PTPMT1, Q8WUK0); Cardiolipin synthase (CRLS1, Q9UJA2); Glycerol-3-phosphate acyltransferase

Genes in the diagram
GPAM

Metabolites
CDP-DG(16:1(9Z)/22:6(4Z,7Z,10Z,13Z,16Z,19Z)); CDP-DG(18:2(9Z,12Z)/16:0); Coenzyme A; Cytidine monophosphate; Cytidine triphosphate; Dihydroxyacetone phosphate; Docosahexaenoyl-CoA; Glycerol 3-phosphate; Hydrogen Ion; LysoPA(16:1(9Z)/0:0); NAD; NADH; PA(16:1(9Z)/22:6(4Z,7Z,10Z,13Z,16Z,19Z)); PG(16:0/16:0); PGP(16:1(9Z)/22:6(4Z,7Z,10Z,13Z,16Z,19Z)); Phosphate; Pyrophosphate; Water

References
PMID 16678169, PMID 21173190, PMID 22409430, PMID 16460752, PMID 24549054, PMID 7772607, PMID 14702039, PMID 17974005